Arginine and proline metabolism in Acetitomaculum ruminis DSM 5522
Subsystem of Unconfirmed_Organism:_Acetitomaculum_ruminis_DSM_5522_SEED_model (opencobra/COBRA.papers), a genome-scale metabolic model of Acetitomaculum ruminis DSM 5522. It holds 13 reactions and 9 genes.
The model file names no subsystems; reactions are grouped by the subsystem or pathway that their identifiers have in BiGG, VMH, KEGG or MetaCyc, so a group may be only a fragment of its pathway.

- 2-Oxoglutarate + N-Acetylornithine ⇌ L-Glutamate + 2-Acetamido-5-oxopentanoate in the cytosol_0. N2-Acetyl-L-ornithine:2-oxoglutarate aminotransferase (EC 2.6.1.11), encoded by BM153_RS12670.
- ATP + L-Glutamate ⇌ ADP + L-Glutamyl 5-phosphate in the cytosol_0. ATP:L-glutamate 5-phosphotransferase (EC 2.7.2.11), encoded by BM153_RS05065.
- NADPH + H+ + L-Glutamyl 5-phosphate → NADP + Phosphate + L-Glutamate5-semialdehyde in the cytosol_0. L glutamate 5 semialdehyde NADP plus 5 oxidoreductase phosphorylating (EC 1.2.1.41), encoded by BM153_RS01340.
- L-Glutamate5-semialdehyde → H2O + H+ + 1-Pyrroline-5-carboxylate in the cytosol_0. L-glutamate 5-semialdehyde dehydratase (spontaneous), encoded by unknown gene.
- NADP + L-Proline ⇌ NADPH + 2 H+ + 1-Pyrroline-5-carboxylate in the cytosol_0. L-Proline:NADP+ 5-oxidoreductase (EC 1.5.1.2), encoded by BM153_RS06710.
- NAD + L-Proline ⇌ NADH + 2 H+ + 1-Pyrroline-5-carboxylate in the cytosol_0. L-Proline:NAD+ 5-oxidoreductase (EC 1.5.1.2), encoded by BM153_RS06710.
- Acetyl-CoA + L-Glutamate → CoA + H+ + N-Acetyl-L-glutamate in the cytosol_0. Acetyl-CoA:L-glutamate N-acetyltransferase (EC 2.3.1.1), encoded by BM153_RS12660.
- L-Glutamate + N-Acetylornithine ⇌ Ornithine + N-Acetyl-L-glutamate in the cytosol_0. N2-Acetyl-L-ornithine:L-glutamate N-acetyltransferase (EC 2.3.1.35), encoded by BM153_RS12660.
- Ornithine + Carbamoylphosphate → Phosphate + H+ + Citrulline in the cytosol_0. Carbamoyl-phosphate:L-ornithine carbamoyltransferase (EC 2.1.3.3), encoded by BM153_RS04610.
- Ornithine + H+ → CO2 + Putrescine in the cytosol_0. L ornithine carboxy lyase putrescine forming (EC 4.1.1.17), encoded by unknown gene.
- ATP + N-Acetyl-L-glutamate ⇌ ADP + n-acetylglutamyl-phosphate in the cytosol_0. ATP:N-acetyl-L-glutamate 5-phosphotransferase (EC 2.7.2.8), encoded by BM153_RS12665.
- NADPH + H+ + n-acetylglutamyl-phosphate → NADP + Phosphate + 2-Acetamido-5-oxopentanoate in the cytosol_0. N acetyl L glutamate 5 semialdehyde NADP plus 5 oxidoreductase phosphrylating (EC 1.2.1.38), encoded by BM153_RS12655.
- H2O + L-Arginine → Ornithine + Urea in the cytosol_0. L-Arginine amidinohydrolase (EC 3.5.3.1), encoded by BM153_RS02005.

Genes: BM153_RS05065, BM153_RS12660, BM153_RS12670, BM153_RS12665, BM153_RS02005, BM153_RS06710, BM153_RS01340, BM153_RS12655, BM153_RS04610